blankName (saracardoso/Metabolic_Models): Phenylalanine, tyrosine and tryptophan biosynthesis
Organism: Homo sapiens
106 reactions and 109 genes.

reaction | equation | compartment | EC | gene rule | PMID
MAR03940 | O2 + phenylalanine + tetrahydrobiopterin → dihydrobiopterin + H2O + tyrosine | cytosol | 1.14.16.1 | PAH | 3298976, 4074362 Closed in the default model.
MAR06728 | O2 + tetrahydrobiopterin + tyrosine → dihydrobiopterin + H2O + L-dopa | cytosol | 1.14.16.2 | TH | - Closed in the default model.
MAR06730 | L-dopa + SAM → 3-O-methyldopa + H+ + SAH | cytosol | 2.1.1.6 | COMT or LRRC51 or TOMT | 12075857
MAR06731 | H+ + L-dopa → CO2 + dopamine | cytosol | 4.1.1.28 | DDC | - Closed in the default model.
MAR06734 | H2O + salsolinol ⇌ acetaldehyde + dopamine | cytosol | - | - | 8891913, 10556560, 8891913, 10556560, 8891913, 10556560
MAR06765 | 3-methoxytyramine + acetaldehyde → H2O + N-methylsalsolinol | cytosol | - | - | 8891913, 10556560, 8891913, 8891913, 10556560, 10556560 Closed in the default model.
MAR06741 | ascorbate + dopamine + O2 → dehydroascorbic acid + H2O + noradrenaline | cytosol | 1.14.17.1 | DBH | -
MAR06743 | noradrenaline + SAM → adrenaline + H+ + SAH | cytosol | 2.1.1.28 | PNMT | -
MAR06745 | adrenaline + H2O + O2 → 3,4-dihydroxymandelaldehyde + H2O2 + methylamine | cytosol | 1.4.3.4 | MAOB or MAOA | -
MAR06753 | 3,4-dihydroxymandelaldehyde + H2O + NAD+ → 3,4-dihydroxymandelate + 2 H+ + NADH | cytosol | 1.2.1.5 | ALDH3B1 or ALDH3A1 or ALDH3B2 or ALDH1A3 | 10424772, 11958479, 3466164
MAR06755 | 3,4-dihydroxymandelate + SAM → H+ + SAH + vanillylmandelate | cytosol | 2.1.1.6 | COMT or LRRC51 or TOMT | - Closed in the default model.
MAR06754 | 3,4-dihydroxymandelaldehyde + H2O + NADP+ → 3,4-dihydroxymandelate + 2 H+ + NADPH | cytosol | 1.2.1.5 | ALDH3B1 or ALDH3A1 or ALDH3B2 or ALDH1A3 | 11790142, 12604221 Closed in the default model.
MAR06756 | 3,4-dihydroxymandelaldehyde + H+ + NADH ⇌ 3,4-dihydroxyphenylethyleneglycol + NAD+ | cytosol | 1.1.1.1 | ADHFE1 or ADH6 or ADH1A or ADH7 or ADH1B or ADH5 or ADH4 or ADH1C | -
MAR06746 | adrenaline + SAM → H+ + L-metanephrine + SAH | cytosol | 2.1.1.6 | COMT or LRRC51 or TOMT | -
MAR06747 | H2O + L-metanephrine + O2 → 3-methoxy-4-hydroxyphenylglycolaldehyde + H2O2 + methylamine | cytosol | 1.4.3.4 | MAOB or MAOA | - Closed in the default model.
MAR06748 | 3-methoxy-4-hydroxyphenylglycolaldehyde + H2O + NAD+ → 2 H+ + NADH + vanillylmandelate | cytosol | 1.2.1.5 | ALDH3B1 or ALDH3A1 or ALDH3B2 or ALDH1A3 | 17379813, 18621017
MAR06749 | 3-methoxy-4-hydroxyphenylglycolaldehyde + H2O + NADP+ → 2 H+ + NADPH + vanillylmandelate | cytosol | 1.2.1.5 | ALDH3B1 or ALDH3A1 or ALDH3B2 or ALDH1A3 | 17379813, 18621017 Closed in the default model.
MAR06750 | noradrenaline + SAM → H+ + normetanephrine + SAH | cytosol | 2.1.1.6 | COMT or LRRC51 or TOMT | -
MAR06751 | H2O + normetanephrine + O2 → 3-methoxy-4-hydroxyphenylglycolaldehyde + H+ + H2O2 + NH3 | cytosol | 1.4.3.4 | MAOB or MAOA | -
MAR06752 | H2O + noradrenaline + O2 → 3,4-dihydroxymandelaldehyde + H+ + H2O2 + NH3 | cytosol | 1.4.3.4 | MAOB or MAOA | -
MAR06758 | dopamine + H2O + O2 → 3,4-dihydroxyphenylacetaldehyde + H+ + H2O2 + NH3 | cytosol | 1.4.3.4, 1.4.3.6, 1.4.3.21, 1.4.3.22 | AOC1 or MAOB or AOC3 or AOC2 or MAOA | -
MAR06760 | 3,4-dihydroxyphenylacetaldehyde + H2O + NAD+ → 3,4-dihydroxyphenylacetate + 2 H+ + NADH | cytosol | 1.2.1.5 | ALDH3B1 or ALDH3A1 or ALDH3B2 or ALDH1A3 | -
MAR06762 | 3,4-dihydroxyphenylacetate + SAM → H+ + homovanillate + SAH | cytosol | 2.1.1.6 | COMT or LRRC51 or TOMT | -
MAR06761 | 3,4-dihydroxyphenylacetaldehyde + H2O + NADP+ → 3,4-dihydroxyphenylacetate + 2 H+ + NADPH | cytosol | 1.2.1.5 | ALDH3B1 or ALDH3A1 or ALDH3B2 or ALDH1A3 | - Closed in the default model.
MAR06763 | dopamine + SAM → 3-methoxytyramine + H+ + SAH | cytosol | 2.1.1.6 | COMT or LRRC51 or TOMT | -
MAR06764 | 3-methoxytyramine + H2O + O2 → 3-methoxy-4-hydroxyphenylacetaldehyde + H+ + H2O2 + NH3 | cytosol | 1.4.3.4 | MAOB or MAOA | - Closed in the default model.
MAR06766 | 3-methoxy-4-hydroxyphenylacetaldehyde + H2O + NAD+ → 2 H+ + homovanillate + NADH | cytosol | 1.2.1.5 | ALDH3B1 or ALDH3A1 or ALDH3B2 or ALDH1A3 | 17379813, 18621017 Closed in the default model.
MAR06767 | 3-methoxy-4-hydroxyphenylacetaldehyde + H2O + NADP+ → 2 H+ + homovanillate + NADPH | cytosol | 1.2.1.5 | ALDH3B1 or ALDH3A1 or ALDH3B2 or ALDH1A3 | 1898068 Closed in the default model.
MAR06808 | dopamine + H2O2 → dopamine-O-quinone + 2 H2O | cytosol | 1.11.1.7 | PRDX6 or EPX or PXDN or PXDNL or LPO | 9164836 Closed in the default model.
MAR06811 | 5-S-glutathionyl-dopamine ⇌ dopamine-O-quinone + GSH | cytosol | 2.5.1.18 | MGST1 or GSTO2 or GSTP1 or MGST2 or GSTT2 or GSTZ1 or GSTT2B or GSTM1 or GSTM5 or GSTM3 or MGST3 or GSTO1 or HPGDS or GSTM4 or GSTA4 or GSTA3 or GSTA5 or GSTK1 or GSTM2 or GSTA1 or GSTA2 | 9164836, 10903891
MAR06813 | dopamine-O-quinone + H2O2 → dopaminochrome + H+ + 2 H2O | cytosol | 1.11.1.7, 1.11.1.8, 1.11.2.2 | MPO or TPO or PRDX6 or EPX or LPO | - Closed in the default model.
MAR06817 | dopaminochrome + H+ + NADPH → leukoaminochrome + NADP+ | cytosol | 1.6.5.5 | CRYZ | 9164836 Closed in the default model.
MAR06883 | 5-S-glutathionyl-L-dopa ⇌ GSH + L-dopaquinone | cytosol | 2.5.1.18 | MGST1 or GSTO2 or GSTP1 or MGST2 or GSTT2 or GSTZ1 or GSTT2B or GSTM1 or GSTM5 or GSTM3 or MGST3 or GSTO1 or HPGDS or GSTM4 or GSTA4 or GSTA3 or GSTA5 or GSTK1 or GSTM2 or GSTA1 or GSTA2 | 10903891, 10903891, 10903891, 10903891
MAR06876 | 2-carboxy-2,3-dihydro-5,6-dihydroxyindole + L-dopaquinone → L-dopa + L-dopachrome | cytosol | - | - | 11744399 Closed in the default model.
MAR06888 | L-dopachrome → 5,6-dihydroxyindole-2-carboxylate | cytosol | 5.3.3.12 | DCT | - Closed in the default model.
MAR06729 | 2 H+ + O2 + tyrosine → H2O + L-dopa | cytosol | 1.14.18.1 | TYR | - Closed in the default model.
MAR06768 | AKG + tyrosine → 4-hydroxyphenylpyruvate + glutamate | cytosol | 2.6.1.1, 2.6.1.5, 2.6.1.57 | GOT1 or GOT2 or TAT | 15865, 3207426, 4396841, 7719646, 7999802 Closed in the default model.
MAR06772 | 4-hydroxyphenylpyruvate + O2 → CO2 + homogentisate | cytosol | 1.13.11.27 | HPD | 2014797, 3037254, 4627454 Closed in the default model.
MAR06774 | homogentisate + O2 → 4-maleylacetoacetate + H+ | cytosol | 1.13.11.5 | HGD | 7705358, 9244427
MAR06776 | 4-maleylacetoacetate → fumarylacetoacetate | cytosol | 5.2.1.2 | GSTZ1 | -
MAR06778 | fumarylacetoacetate + H2O → acetoacetate + fumarate + H+ | cytosol | 3.7.1.2 | FAH | 8364576
MAR06782 | 4-hydroxyphenylpyruvate + H+ + NADH → 4-hydroxyphenyllactate + NAD+ | cytosol | 1.1.1.222, 1.1.1.237 | - | - Closed in the default model.
MAR06783 | 4-hydroxyphenyllactate → 4-coumarate + H2O | cytosol | - | - | -
MAR06784 | 4-coumarate + ATP + CoA → 4-coumaroyl-CoA + AMP + PPi | cytosol | 6.2.1.12 | - | - Closed in the default model.
MAR06785 | 4-coumaroyl-CoA + CoA + H2O + NAD+ → 4-hydroxybenzoyl-CoA + acetyl-CoA + H+ + NADH | cytosol | - | - | - Closed in the default model.
MAR06786 | 4-hydroxybenzoyl-CoA + H2O → 4-hydroxybenzoate + CoA + H+ | cytosol | 3.1.2.23 | - | - Closed in the default model.
MAR04222 | 4-hydroxy-2-quinolinecarboxylic acid + glutamate + H2O ⇌ AKG + kynurenine | cytosol | 2.6.1.7 | AADAT or KYAT3 or KYAT1 | 10756023, 10756023
MAR04244 | 3-hydroxy-L-kynurenine + AKG → 4-(2-amino-3-hydroxyphenyl)-2,4-dioxobutanoate + glutamate | cytosol | 2.6.1.7 | AADAT or KYAT3 or KYAT1 | 1017797 Closed in the default model.
MAR04245 | 4-(2-amino-3-hydroxyphenyl)-2,4-dioxobutanoate → H2O + xanthurenate | cytosol | - | - | 18124509, 6027578 Closed in the default model.
MAR04246 | 3-hydroxy-L-kynurenine + AKG ⇌ glutamate + H2O + xanthurenate | cytosol | 2.6.1.7 | AADAT or KYAT3 or KYAT1 | 10559215, 8908429
MAR06725 | AKG + phenylalanine ⇌ glutamate + phenylpyruvate | cytosol | 2.6.1.1, 2.6.1.5, 2.6.1.57 | GOT1 or GOT2 or TAT | -
MAR06726 | O2 + phenylpyruvate → 2-hydroxyphenylacetate + CO2 | cytosol | 1.13.11.27 | HPD | -
MAR04224 | H2O + kynurenine → alanine + anthranilate + H+ | cytosol | 3.7.1.3 | KYNU | 12850267, 2243296, 2732805, 377059, 501446, 6027578, 6466295
MAR06720 | 2 H+ + kynurenine + UDP-glucuronate → 3-hydroxykynurenine-O-beta-D-glucoside + UDP | cytosol | - | - | - Closed in the default model.
MAR06721 | 3-hydroxykynurenine-O-beta-D-glucoside + NADH → 4-(2-amino-3-hydroxyphenyl)-4-oxobutanoic acid-O-glucoside + NAD+ + NH3 | cytosol | 3.5.4.- | - | 10409626 Closed in the default model.
MAR06770 | H2O + O2 + tyrosine → 4-hydroxyphenylpyruvate + H+ + H2O2 + NH3 | cytosol | 1.4.3.2 | IL4I1 | 15865, 3207426, 4396841, 7719646, 7999802
MAR06787 | H+ + tyrosine → CO2 + tyramine | cytosol | 4.1.1.28 | DDC | -
MAR06789 | H2O + O2 + tyramine → 4-hydroxyphenylacetaldehyde + H+ + H2O2 + NH3 | cytosol | 1.4.3.4, 1.4.3.21 | AOC1 or MAOB or AOC3 or AOC2 or MAOA | -
MAR06790 | 4-hydroxyphenylacetaldehyde + H2O + NAD+ → 4-hydroxyphenylacetate + 2 H+ + NADH | cytosol | 1.2.1.5 | ALDH3B1 or ALDH3A1 or ALDH3B2 or ALDH1A3 | - Closed in the default model.
MAR06791 | 4-hydroxyphenylacetaldehyde + H2O + NADP+ → 4-hydroxyphenylacetate + 2 H+ + NADPH | cytosol | 1.2.1.5 | ALDH3B1 or ALDH3A1 or ALDH3B2 or ALDH1A3 | -
MAR06874 | O2 + tyrosine → H2O + L-dopaquinone | cytosol | 1.14.18.1 | TYR | - Closed in the default model.
MAR04214 | O2 + tryptophan → L-formylkynurenine | cytosol | 1.13.11.11, 1.13.11.52 | IDO1 or TDO2 or IDO2 | 10564724, 446865, 7514170
MAR04216 | H2O + L-formylkynurenine → formate + H+ + kynurenine | cytosol | 3.5.1.49, 3.5.1.9 | AFMID | - Closed in the default model.
MAR04218 | H2O + L-formylkynurenine → alanine + formylanthranilate + H+ | cytosol | 3.7.1.3 | KYNU | 11354681, 162555, 17334708, 1772066
MAR04219 | formylanthranilate + H2O → anthranilate + formate + H+ | cytosol | 3.5.1.9 | AFMID | 4140137, 4190298
MAR04220 | 3-hydroxy-L-kynurenine + H2O + NADP+ → H+ + kynurenine + NADPH + O2 | cytosol | 1.14.13.9 | KMO | - Closed in the default model.
MAR04225 | 3-hydroxy-L-kynurenine + H2O → 3-hydroxyanthranilate + alanine | cytosol | 3.7.1.3 | KYNU | -
MAR04231 | 2-amino-3-carboxymuconate semialdehyde + H+ → 2-aminomuconate semialdehyde + CO2 | cytosol | 4.1.1.45 | ACMSD | 12140278
MAR04232 | 2-aminomuconate semialdehyde ⇌ H+ + H2O + picolinic acid | cytosol | - | - | 9291104
MAR04233 | 2-aminomuconate semialdehyde + H2O + NAD+ → 2-aminomuconate + 2 H+ + NADH | cytosol | 1.2.1.32 | - | - Closed in the default model.
MAR04235 | 2-aminomuconate + H2O + NADPH → 2-oxoadipate + NADP+ + NH3 | cytosol | 1.5.1.- | - | - Closed in the default model.
MAR04242 | glutaryl-CoA + H+ + ubiquinone → CO2 + crotonyl-CoA + ubiquinol | mitochondria | 1.3.8.6 | GCDH | 3081514 Closed in the default model.
MAR04243 | FAD + glutaryl-CoA + H+ → CO2 + crotonyl-CoA + FADH2 | mitochondria | 1.3.8.6 | GCDH | -
MAR06707 | H+ + tryptophan → CO2 + tryptamine | cytosol | 4.1.1.28 | DDC | -
MAR06713 | H2O + O2 + tryptamine → H+ + H2O2 + indole-3-acetaldehyde + NH3 | cytosol | 1.4.3.4, 1.4.3.22 | AOC1 or MAOB or MAOA | -
MAR06714 | H2O + indole-3-acetaldehyde + NAD+ → 2 H+ + indoleacetate + NADH | cytosol | 1.2.1.3 | ALDH3A2 or ALDH2 or ALDH1B1 or ALDH9A1 or ALDH7A1 | -
MAR06716 | 5-hydroxy-L-tryptophan + O2 → 5-hydroxy-N-formylkynurenine | cytosol | 1.13.11.52 | IDO1 or IDO2 | - Closed in the default model.
MAR06717 | 5-hydroxy-N-formylkynurenine + H2O → 5-hydroxykynurenine + formate + H+ | cytosol | 3.5.1.9 | AFMID | - Closed in the default model.
MAR06718 | 5-hydroxykynurenine + H+ → 5-hydroxykynurenamine + CO2 | cytosol | 4.1.1.28 | DDC | - Closed in the default model.
MAR06719 | 5-hydroxykynurenamine + O2 → 4,6-dihydroxyquinoline + H+ + H2O2 + NH3 | cytosol | 1.4.3.4 | MAOB or MAOA | - Closed in the default model.
MAR06736 | salsolinol + SAM → H+ + N-methylsalsolinol + SAH | cytosol | 2.1.1.6 | COMT or LRRC51 or TOMT | 10556560, 8891913, 10556560, 8891913, 10556560, 8891913, 10556560, 8891913 Closed in the default model.
MAR06738 | H2O + salsolinol-1-carboxylate → dopamine + pyruvate | cytosol | - | - | 10556560, 10556560, 8891914, 8891914, 8891914, 10556560 Closed in the default model.
MAR06740 | salsolinol-1-carboxylate → 1,2-dehydrosalsolinol + CO2 + 2 H+ | cytosol | 4.1.1.28 | DDC | 10556560, 8891913, 10556560, 8891913, 10556560, 8891913, 10556560, 8891913 Closed in the default model.
MAR06742 | 4,6,7-trihydroxy-1,2,3,4-tetrahydroisoquinoline + H2O → formaldehyde + noradrenaline | cytosol | - | - | 8891913 Closed in the default model.
MAR06807 | 6,7-dihydroxy-1,2,3,4-tetrahydroisoquinoline + H2O → dopamine + formaldehyde | cytosol | - | - | 8891913 Closed in the default model.
MAR06849 | 3,5-diiodo-L-thyronine + NADPH → 3-monoiodo-L-thyronine + iodide + NADP+ | endoplasmic reticulum | 1.97.1.10 | DIO2 or DIO1 | - Closed in the default model.
MAR06841 | 3,5-diiodo-L-thyronine + iodide + NADP+ → NADPH + triiodothyronine | endoplasmic reticulum | 1.97.1.10 | DIO2 or DIO1 | - Closed in the default model.
MAR06875 | 2-carboxy-2,3-dihydro-5,6-dihydroxyindole + H+ → L-dopaquinone | cytosol | - | - | 11744399 Closed in the default model.
MAR06877 | 5-S-cysteinyldopa → cysteine + L-dopaquinone | cytosol | - | - | 8931873, 8819121, 8819121, 8931873, 8819121, 8931873 Closed in the default model.
MAR07628 | O2 + phenylalanine → 2-phenylacetamide + CO2 + H2O | cytosol | 1.11.1.7 | PRDX6 or EPX or PXDN or PXDNL or LPO | -
MAR07756 | 2-phenylacetamide + H2O → H+ + NH3 + phenylacetate | cytosol | 3.5.1.4 | FAAH2 | -
MAR08794 | ATP + CoA + phenylacetate → AMP + phenylacetyl-CoA + PPi | cytosol | - | - | -
MAR08795 | glutamine + phenylacetyl-CoA → CoA + phenylacetylglutamine | cytosol | - | - | -
MAR08796 | glycine + phenylacetyl-CoA → CoA + H+ + phenylacetylglycine | cytosol | 2.3.1.13 | GLYAT | - Closed in the default model.
MAR08539 | O2 + phenylalanine + tetrahydrobiopterin → 4alpha-hydroxytetrahydrobiopterin + tyrosine | cytosol | 1.14.16.1 | PAH | - Closed in the default model.
MAR06826 | 3,3-diiodo-L-thyronine + iodide + NADP+ ⇌ NADPH + triiodothyronine | cytosol | 1.97.1.10, 1.97.1.11 | DIO3 or DIO2 or DIO1 | -
MAR06854 | iodide + NADP+ + triiodothyronine ⇌ NADPH + thyroxine | cytosol | 1.97.1.10 | DIO2 or DIO1 | -
MAR06829 | 3,3-diiodo-L-thyronine + PAPS → 3,3-diiodo-L-thyronine-4-O-sulfate + H+ + PAP | cytosol | 2.8.2.- | NDST1 or UST or CHST10 or CHST8 or SULT4A1 or CHST5 or HS6ST1 or NDST4 or CHST4 or CHST7 or HS2ST1 or CHST9 or GAL3ST2 or NDST3 or NDST2 or HS6ST2 or SULT1B1 or CHST2 or GAL3ST3 or CHST6 or HS6ST3 or GAL3ST4 or SULT1C4 or SULT1C2 | 10199779, 9463486, 8767510, 11397879, 12039030 Closed in the default model.
MAR06831 | 3,3-diiodo-L-thyronine-4-O-sulfate + H2O → 3,3-diiodo-L-thyronine + H+ + sulfate | cytosol | 3.1.6.2 | STS | 8767510, 2765556, 7263841, 11861502, 3988241 Closed in the default model.
MAR06834 | 3,3-diiodo-L-thyronine + iodide + NADP+ ⇌ NADPH + reverse triiodthyronine | cytosol | 1.97.1.10 | DIO2 or DIO1 | -
MAR06838 | PAPS + reverse triiodthyronine → 3,5,3-triiodothyronine-4-sulfate + H+ + PAP | cytosol | 2.8.2.- | SULT1B1 or SULT1C2 | 10199779, 9463486, 8767510, 11397879, 12039030 Closed in the default model.
MAR06839 | 3,5,3-triiodothyronine-4-sulfate + H2O → H+ + reverse triiodthyronine + sulfate | cytosol | 3.1.6.2 | STS | 3988241, 8767510, 2765556, 7263841, 11861502 Closed in the default model.
MAR06844 | 3,5-diiodo-L-thyronine + PAPS → 3,5-diiodo-L-thyronine-4-O-sulfate + H+ + PAP | cytosol | 2.8.2.- | SULT1B1 or SULT1C2 | 10199779, 9463486, 8767510, 11397879, 12039030 Closed in the default model.
MAR06845 | 3,5-diiodo-L-thyronine-4-O-sulfate + H2O → 3,5-diiodo-L-thyronine + H+ + sulfate | cytosol | 3.1.6.2 | STS | 3988241, 8767510, 2765556, 7263841, 11861502 Closed in the default model.
MAR06850 | 3-monoiodo-L-thyronine + PAPS → 3-monoiodo-L-thyronine-4-O-sulfate + H+ + PAP | cytosol | 2.8.2.- | SULT1B1 or SULT1C2 | 10199779, 9463486, 8767510, 11397879, 12039030 Closed in the default model.
MAR06851 | 3-monoiodo-L-thyronine-4-O-sulfate + H2O → 3-monoiodo-L-thyronine + H+ + sulfate | cytosol | 3.1.6.2 | STS | 3988241, 8767510, 2765556, 7263841, 11861502 Closed in the default model.

Genes: PAH, IDO1, TDO2, IDO2, AFMID, KYNU, KMO, AADAT, KYAT3, KYAT1, ACMSD, GCDH, DDC, AOC1, MAOB, MAOA, ALDH3A2, ALDH2, ALDH1B1, ALDH9A1, ALDH7A1, GOT1, GOT2, TAT, HPD, TH, TYR, COMT, LRRC51, TOMT, DBH, PNMT, ALDH3B1, ALDH3A1, ALDH3B2, ALDH1A3, ADHFE1, ADH6, ADH1A, ADH7, ADH1B, ADH5, ADH4, ADH1C, AOC3, AOC2, IL4I1, HGD, GSTZ1, FAH, PRDX6, EPX, PXDN, PXDNL, LPO, MGST1, GSTO2, GSTP1, MGST2, GSTT2, GSTT2B, GSTM1, GSTM5, GSTM3, MGST3, GSTO1, HPGDS, GSTM4, GSTA4, GSTA3, GSTA5, GSTK1, GSTM2, GSTA1, GSTA2, MPO, TPO, CRYZ, DIO3, DIO2, DIO1, NDST1, UST, CHST10, CHST8, SULT4A1, CHST5, HS6ST1, NDST4, CHST4, CHST7, HS2ST1, CHST9, GAL3ST2, NDST3, NDST2, HS6ST2, SULT1B1, CHST2, GAL3ST3, CHST6, HS6ST3, GAL3ST4, SULT1C4, SULT1C2, STS, DCT, FAAH2, GLYAT